De Novo Triacylglycerol Biosynthesis TG(i-21:0/i-18:0/18:0) (PW150274)

Organism: Mus musculus
Category: Metabolic
Propagated by homology from PW042315

Summary
A triglyceride (TG, triacylglycerol, TAG, or triacylglyceride) is an ester derived from glycerol and three fatty acids. Triglycerides are the main constituents of body fat in humans and other animals, as well as vegetable fat. They are also present in the blood to enable the bidirectional transference of adipose fat and blood glucose from the liver, and are a major component of human skin oils. (Wikipedia) De novo biosynthesis of triglycerides is also known as the phosphatidic acid pathway, and it is mainly associated with the liver and adipose tissue. All membrane-localized enzymes are coloured dark green in the image. First, dihydroxyacetone phosphate (or glycerone phosphate) from glycolysis is used by the cytosolic enzyme glycerol-3-phosphate dehydrogenase [NAD(+)] to synthesize sn-glycerol 3-phosphate. Second, the mitochondrial outer membrane enzyme glycerol-3-phosphate acyltransferase esterifies an acyl-group to the sn-1 position of sn-glycerol 3-phosphate to form 1-acyl-sn-glycerol 3-phosphate (lysophosphatidic acid or LPA). The next three steps are localized to the endoplasmic reticulum membrane. The enzyme 1-acyl-sn-glycerol-3-phosphate acyltransferase converts LPA into phosphatidic acid (1,2-diacyl-sn-glycerol 3-phosphate) by esterifying an acyl-group to the sn-2 position of the glycerol backbone. Next, magnesium-dependent phosphatidate phosphatase catalyzes the conversion of phosphatidic acid into diacylglycerol. Last, the enzyme diacylglycerol O-acyltransferase synthesizes triacylglycerol from diacylglycerol and a fatty acyl-CoA.

Reactions among these elements
1. Dihydroxyacetone phosphate + NADH => Glycerol 3-phosphate + NAD; catalysed by Glycerol-3-phosphate dehydrogenase [NAD(+)], cytoplasmic (Gpd1)
2. Isoheneicosanoyl-CoA + Glycerol 3-phosphate => Coenzyme A + LysoPA(i-21:0/0:0); catalysed by Glycerol-3-phosphate acyltransferase (Gpam)
3. LysoPA(i-21:0/0:0) + Isooctadecanoyl-CoA => Coenzyme A + PA(i-21:0/i-18:0); catalysed by 1-Acyl-sn-glycerol-3-phosphate acyltransferase (Agpat2)
4. PA(i-21:0/i-18:0) + Water => DG(i-21:0/i-18:0/0:0) + Phosphate; catalysed by Phosphatidate phosphatase (Lpin1)
5. DG(i-21:0/i-18:0/0:0) + Stearoyl-CoA => TG(i-21:0/i-18:0/18:0) + Coenzyme A; catalysed by Diacylglycerol O-acyltransferase

Proteins
Glycerol-3-phosphate dehydrogenase [NAD(+)], cytoplasmic (Gpd1, P13707)

Metabolites
Coenzyme A; DG(i-21:0/i-18:0/0:0); Dihydroxyacetone phosphate; Glycerol 3-phosphate; Hydrogen Ion; Isoheneicosanoyl-CoA; Isooctadecanoyl-CoA; LysoPA(i-21:0/0:0); NAD; NADH; PA(i-21:0/i-18:0); Phosphate; Stearoyl-CoA; TG(i-21:0/i-18:0/18:0); Water